gapfilled_cpd00017_c0 (C-CoMP-STC/GEM-mit1002): Methane metabolism
Organism: an organism or community that the file does not name
7 reactions and 5 genes.
The model file names no subsystems; reactions are grouped by the subsystem or pathway that their identifiers have in BiGG, VMH, KEGG or MetaCyc, so a group may be only a fragment of its pathway.

- D-arabino-6-Phospho-hex-3-ulose <-> D-fructose-6-phosphate in the cytosol. D-arabino-hex-3-ulose-6-phosphate isomerase (EC 5.3.1.27), no gene assigned.
- ATP + D-fructose-6-phosphate -> ADP + H+ + D-fructose-1,6-bisphosphate in the cytosol. ATP:D-fructose-6-phosphate 1-phosphotransferase (EC 2.7.1.11), encoded by 1912.
- H2O + D-fructose-1,6-bisphosphate -> Phosphate + D-fructose-6-phosphate in the cytosol. D-Fructose-1,6-bisphosphate 1-phosphohydrolase (EC 3.1.3.11), encoded by 162.
- D-fructose-1,6-bisphosphate <-> Glycerone-phosphate + Glyceraldehyde3-phosphate in the cytosol. D-fructose-1,6-bisphosphate D-glyceraldehyde-3-phosphate-lyase (glycerone-phosphate-forming) (EC 4.1.2.13), encoded by 842.
- NAD + S-(Hydroxymethyl)glutathione <-> NADH + H+ + S-Formylglutathione in the cytosol. S-(hydroxymethyl)glutathione dehydrogenase (EC 1.-.-.-, 1.1.1.284), encoded by 2985.
- H2O + S-Formylglutathione <-> GSH + Formate + H+ in the cytosol. S-Formylglutathione hydrolase (EC 3.1.2.12), encoded by 3305.
- GSH + Formaldehyde <-> S-(Hydroxymethyl)glutathione in the cytosol. S-(hydroxymethyl)glutathione synthase (EC 4.4.1.22), no gene assigned.